# Cardiolipin Biosynthesis CL(18:0/22:5(7Z,10Z,13Z,16Z,19Z)/18:0/20:5(5Z,8Z,11Z,14Z,17Z)) (SMP0290958)

Organism: Mus musculus
Category: Metabolite Pathway / Metabolic

## Description
Cardiolipin (CL) is an important component of the inner mitochondrial membrane where it constitutes about 20% of the total lipid composition. It is essential for the optimal function of numerous enzymes that are involved in mitochondrial energy metabolism (Wikipedia). Cardiolipin biosynthesis occurs mainly in the mitochondria, but there also exists an alternative synthesis route for CDP-diacylglycerol that takes place in the endoplasmic reticulum. This second route may supplement this pathway. All membrane-localized enzymes are coloured dark green in the image. First, dihydroxyacetone phosphate (or glycerone phosphate) from glycolysis is used by the cytosolic enzyme glycerol-3-phosphate dehydrogenase [NAD(+)] to synthesize sn-glycerol 3-phosphate. Second, the mitochondrial outer membrane enzyme glycerol-3-phosphate acyltransferase esterifies an acyl-group to the sn-1 position of sn-glycerol 3-phosphate to form 1-acyl-sn-glycerol 3-phosphate (lysophosphatidic acid or LPA). Third, the enzyme 1-acyl-sn-glycerol-3-phosphate acyltransferase converts LPA into phosphatidic acid (PA or 1,2-diacyl-sn-glycerol 3-phosphate) by esterifying an acyl-group to the sn-2 position of the glycerol backbone. PA is then transferred to the inner mitochondrial membrane to continue cardiolipin synthesis. Fourth, magnesium-dependent phosphatidate cytidylyltransferase catalyzes the conversion of PA into CDP-diacylglycerol. Fifth, CDP-diacylglycerol--glycerol-3-phosphate 3-phosphatidyltransferase synthesizes phosphatidylglycerophosphate (PGP). Sixth, phosphatidylglycerophosphatase and protein-tyrosine phosphatase dephosphorylates PGP to form phosphatidylglycerol (PG). Last, cardiolipin synthase catalyzes the synthesis of cardiolipin by transferring a phosphatidyl group from a second CDP-diacylglycerol to PG. It requires a divalent metal cation cofactor.

## References
PMID 3027100, PMID 3755721, PMID 3015943, PMID 1721057, PMID 16682971, PMID 16141072